A KEGG organism pathway
Organism: Hevea brasiliensis (rubber tree) (Eukaryotes > Plants > Eudicots > Spurge family) (part 1 of 2)
Derived from the reference map by orthology, which does not show that the pathway is active here.

[Reaction sequence 1]
1. CO2 + D-Ribulose 1,5-bisphosphate <=> 3-Phospho-D-glycerate. D-Ribulose 1,5-bisphosphate + CO2 + H2O <=> 2 3-Phospho-D-glycerate (R00024, EC 4.1.1.39). Catalysed by ribulose-bisphosphate carboxylase large chain: rbcL (10351912), 110668645; ribulose-bisphosphate carboxylase small chain: 110646335, 110657546, 110658255, 110658256, 110661450.
2. 3-Phospho-D-glycerate <=> 3-Phospho-D-glyceroyl phosphate. ATP + 3-Phospho-D-glycerate <=> ADP + 3-Phospho-D-glyceroyl phosphate (R01512, EC 2.7.2.3). Catalysed by phosphoglycerate kinase: 110643146, 110643159, 110650181, 110665958, 110665961.
3. 3-Phospho-D-glyceroyl phosphate <=> D-Glyceraldehyde 3-phosphate. D-Glyceraldehyde 3-phosphate + Orthophosphate + NAD+ <=> 3-Phospho-D-glyceroyl phosphate + NADH + H+ (R01061, EC 1.2.1.12). Catalysed by glyceraldehyde 3-phosphate dehydrogenase (phosphorylating): 110634017, 110640464, 110660203, 110662882, 110665287, 110665697, 110665955, 110668366. Alternatively: D-Glyceraldehyde 3-phosphate + Orthophosphate + NADP+ <=> 3-Phospho-D-glyceroyl phosphate + NADPH + H+ (R01063, EC 1.2.1.13). Catalysed by glyceraldehyde-3-phosphate dehydrogenase (NADP+) (phosphorylating): 110639836, 110648087, 110654413, 110669260.
4. D-Glyceraldehyde 3-phosphate <=> Glycerone phosphate (R01015, EC 5.3.1.1). Catalysed by triosephosphate isomerase (TIM): 110632380, 110633988, 110639405, 110662527, 110668969.
5. D-Glyceraldehyde 3-phosphate + Glycerone phosphate <=> D-Fructose 1,6-bisphosphate. D-Fructose 1,6-bisphosphate <=> Glycerone phosphate + D-Glyceraldehyde 3-phosphate (R01068, EC 4.1.2.13). Catalysed by fructose-bisphosphate aldolase, class I: 110632911, 110638482, 110638559, 110642052, 110644113, 110650933, 110661567, 110663433, 110663434, 110663716.
6. D-Fructose 1,6-bisphosphate <=> D-Fructose 6-phosphate. D-Fructose 1,6-bisphosphate + H2O <=> D-Fructose 6-phosphate + Orthophosphate (R00762, EC 3.1.3.11). Catalysed by fructose-1,6-bisphosphatase I: 110641480, 110642189, 110642190, 110642349, 110648970, 110669392, 110672612.
7. D-Fructose 6-phosphate + D-Glyceraldehyde 3-phosphate <=> D-Erythrose 4-phosphate + D-Xylulose 5-phosphate (R01067, EC 2.2.1.1). Catalysed by transketolase: 110656221, 110663007.
8. D-Erythrose 4-phosphate + Glycerone phosphate <=> Sedoheptulose 1,7-bisphosphate. Sedoheptulose 1,7-bisphosphate <=> Glycerone phosphate + D-Erythrose 4-phosphate (R01829, EC 4.1.2.13). Catalysed by fructose-bisphosphate aldolase, class I: 110632911, 110638482, 110638559, 110642052, 110644113, 110650933, 110661567, 110663433, 110663434, 110663716.
9. From the product of step 7: D-Erythrose 4-phosphate + D-Fructose 6-phosphate <=> Sedoheptulose 7-phosphate + D-Glyceraldehyde 3-phosphate. Sedoheptulose 7-phosphate + D-Glyceraldehyde 3-phosphate <=> D-Erythrose 4-phosphate + D-Fructose 6-phosphate (R08575, EC 2.2.1.2). Catalysed by transaldolase: 110650222, 110653035, 110663614, 110664910.
10. From the product of step 8: Sedoheptulose 1,7-bisphosphate <=> Sedoheptulose 7-phosphate. Sedoheptulose 1,7-bisphosphate + H2O <=> Sedoheptulose 7-phosphate + Orthophosphate (R01845, EC 3.1.3.37). Catalysed by sedoheptulose-bisphosphatase: 110640952, 110664318.
11. Sedoheptulose 7-phosphate + D-Glyceraldehyde 3-phosphate <=> D-Ribose 5-phosphate + D-Xylulose 5-phosphate (R01641, EC 2.2.1.1). Catalysed by transketolase: 110656221, 110663007.
12. D-Ribose 5-phosphate <=> D-Ribulose 5-phosphate (R01056, EC 5.3.1.6). Catalysed by ribose 5-phosphate isomerase A: 110639258, 110644997, 110650377, 110650452, 110656765, 110662575.
13. From the product of step 11: D-Xylulose 5-phosphate <=> D-Ribulose 5-phosphate. D-Ribulose 5-phosphate <=> D-Xylulose 5-phosphate (R01529, EC 5.1.3.1). Catalysed by ribulose-phosphate 3-epimerase: 110636574, 110636835, 110656990, 110658509.
14. D-Ribulose 5-phosphate <=> D-Ribulose 1,5-bisphosphate. ATP + D-Ribulose 5-phosphate <=> ADP + D-Ribulose 1,5-bisphosphate (R01523, EC 2.7.1.19). Catalysed by phosphoribulokinase: 110644053, 110656279, 110671728.

[Reaction sequence 2]
1. beta-D-Glucose 6-phosphate <=> D-Glucono-1,5-lactone 6-phosphate. beta-D-Glucose 6-phosphate + NADP+ <=> D-Glucono-1,5-lactone 6-phosphate + NADPH + H+ (R02736, EC 1.1.1.363, 1.1.1.49). Catalysed by glucose-6-phosphate 1-dehydrogenase: 110632416, 110638135, 110644691, 110662885, 110664636, 110668361, 110673328. Alternatively: beta-D-Glucose 6-phosphate + NAD+ <=> D-Glucono-1,5-lactone 6-phosphate + NADH + H+ (R10907, EC 1.1.1.363). Catalysed by glucose-6-phosphate 1-dehydrogenase: 110632416, 110638135, 110644691, 110662885, 110664636, 110668361, 110673328.
2. D-Glucono-1,5-lactone 6-phosphate <=> 6-Phospho-D-gluconate. D-Glucono-1,5-lactone 6-phosphate + H2O <=> 6-Phospho-D-gluconate (R02035, EC 3.1.1.31). Catalysed by 6-phosphogluconolactonase: 110632924, 110638006, 110638032, 110638033, 110647018, 110655355.
3. 6-Phospho-D-gluconate <=> D-Ribulose 5-phosphate. 6-Phospho-D-gluconate + NADP+ <=> D-Ribulose 5-phosphate + CO2 + NADPH + H+ (R01528, EC 1.1.1.44). Catalysed by 6-phosphogluconate dehydrogenase: 110654497, 110656284, 110656987, 110657848. Alternatively: 6-Phospho-D-gluconate + NAD+ <=> D-Ribulose 5-phosphate + CO2 + NADH + H+ (R10221, EC 1.1.1.343). Catalysed by 6-phosphogluconate dehydrogenase: 110654497, 110656284, 110656987, 110657848.
4. D-Ribulose 5-phosphate <=> D-Xylulose 5-phosphate. Reaction R01529 (110636574, 110636835, 110656990, 110658509), as in step 13 of reaction sequence 1.
5. From the product of step 3: D-Ribulose 5-phosphate <=> D-Ribose 5-phosphate. Reaction R01056 (110639258, 110644997, 110650377, 110650452, 110656765, 110662575), as in step 12 of reaction sequence 1.
6. D-Ribose 5-phosphate + D-Xylulose 5-phosphate <=> Sedoheptulose 7-phosphate + D-Glyceraldehyde 3-phosphate. Reaction R01641 (110656221, 110663007), as in step 11 of reaction sequence 1.
7. Sedoheptulose 7-phosphate + D-Glyceraldehyde 3-phosphate <=> D-Erythrose 4-phosphate + D-Fructose 6-phosphate. Reaction R08575 (110650222, 110653035, 110663614, 110664910), as in step 9 of reaction sequence 1.
8. D-Erythrose 4-phosphate + D-Xylulose 5-phosphate <=> D-Fructose 6-phosphate + D-Glyceraldehyde 3-phosphate. Reaction R01067 (110656221, 110663007), as in step 7 of reaction sequence 1.
9. D-Fructose 6-phosphate <=> alpha-D-Glucose 6-phosphate. alpha-D-Glucose 6-phosphate <=> D-Fructose 6-phosphate (R13199, EC 5.3.1.9). Catalysed by glucose-6-phosphate isomerase: 110634189, 110640036, 110640037, 110641984, 110655707.
10. alpha-D-Glucose 6-phosphate <=> beta-D-Glucose 6-phosphate (R02739, EC 5.1.3.15, 5.3.1.9). Catalysed by glucose-6-phosphate 1-epimerase: 110638563, 110645077, 110648523, 110650589, 110654292, 110656295, 110658236, 110658238, 110659508, 110664983; glucose-6-phosphate isomerase: 110634189, 110640036, 110640037, 110641984, 110655707.

[Reaction sequence 3]
1. Phosphoenolpyruvate <=> Oxaloacetate. Orthophosphate + Oxaloacetate <=> H2O + Phosphoenolpyruvate + CO2 (R00345, EC 4.1.1.31). Catalysed by phosphoenolpyruvate carboxylase: 110642491, 110649758, 110654250, 110665035, 110670314.
2. Oxaloacetate <=> L-Aspartate. L-Aspartate + 2-Oxoglutarate <=> Oxaloacetate + L-Glutamate (R00355, EC 2.6.1.1). Catalysed by aspartate aminotransferase, cytoplasmic: 110636156, 110644138, 110654282; aspartate aminotransferase, mitochondrial: 110657038, 110671398.
3. L-Aspartate <=> Oxaloacetate. Reaction R00355 (110636156, 110644138, 110654282, 110657038, 110671398), as in step 2 of reaction sequence 3.
4. Oxaloacetate <=> (S)-Malate. (S)-Malate + NAD+ <=> Oxaloacetate + NADH + H+ (R00342, EC 1.1.1.37). Catalysed by malate dehydrogenase: 110635465, 110659499, 110663047, 110663057; malate dehydrogenase: 110644653, 110646459, 110648286, 110650768, 110652548, 110666160, 110670369.
5. (S)-Malate <=> Pyruvate. (S)-Malate + NAD+ <=> Pyruvate + CO2 + NADH + H+ (R00214, EC 1.1.1.39). Catalysed by malate dehydrogenase (decarboxylating): 110656650, 110663918, 110669466.
6. Pyruvate <=> L-Alanine. L-Alanine + 2-Oxoglutarate <=> Pyruvate + L-Glutamate (R00258, EC 2.6.1.2). Catalysed by alanine transaminase: 110634614; glutamate--glyoxylate aminotransferase: 110640694, 110645911.
7. L-Alanine <=> Pyruvate. Reaction R00258 (110634614, 110640694, 110645911), as in step 6 of reaction sequence 3.
8. Pyruvate <=> Phosphoenolpyruvate. ATP + Pyruvate + Orthophosphate <=> AMP + Phosphoenolpyruvate + Diphosphate (R00206, EC 2.7.9.1). Catalysed by pyruvate, orthophosphate dikinase: 110664828, 110670935.

[Reaction sequence 4]
1. Phosphoenolpyruvate <=> Oxaloacetate. Reaction R00345 (110642491, 110649758, 110654250, 110665035, 110670314), as in step 1 of reaction sequence 3.
2. Oxaloacetate <=> (S)-Malate. (S)-Malate + NADP+ <=> Oxaloacetate + NADPH + H+ (R00343, EC 1.1.1.82). Catalysed by malate dehydrogenase (NADP+): 110646716.
3. (S)-Malate <=> Pyruvate + CO2. (S)-Malate + NADP+ <=> Pyruvate + CO2 + NADPH + H+ (R00216, EC 1.1.1.40). Catalysed by malate dehydrogenase (oxaloacetate-decarboxylating)(NADP+): 110636357, 110639761, 110641767, 110655686, 110666758, 110670261.
4. Pyruvate <=> Phosphoenolpyruvate. Reaction R00206 (110664828, 110670935), as in step 8 of reaction sequence 3.

[Reaction sequence 5]
1. Nitrate <=> Nitrite. Nitrite + NAD+ + H2O <=> Nitrate + NADH + H+ (R00794, EC 1.7.1.1, 1.7.1.2). Catalysed by nitrate reductase (NAD(P)H): 110647032. Alternatively: Nitrite + NADP+ + H2O <=> Nitrate + NADPH + H+ (R00796, EC 1.7.1.2, 1.7.1.3). Catalysed by nitrate reductase (NAD(P)H): 110647032.
2. Nitrite <=> Ammonia. Ammonia + 2 H2O + 6 Oxidized ferredoxin <=> Nitrite + 6 Reduced ferredoxin + 6 H+ (R00790, EC 1.7.7.1). Catalysed by ferredoxin-nitrite reductase: 110639356.

[Further reactions]
  Acetyl-CoA <=> Malonyl-CoA. ATP + Acetyl-CoA + HCO3- <=> ADP + Orthophosphate + Malonyl-CoA (R00742, EC 6.4.1.2). Catalysed by acetyl-CoA carboxylase, biotin carboxylase subunit: 110653490; acetyl-CoA carboxylase carboxyl transferase subunit alpha: 110643789, 110644570, 110667974; acetyl-CoA carboxylase carboxyl transferase subunit beta: accD (10351913), 110668831; acetyl-CoA carboxylase biotin carboxyl carrier protein: 110639096, 110658908, 110659346, 110659919, 110669792, 110670220; acetyl-CoA carboxylase / biotin carboxylase 1: 110646114, 110669247.
  3-Hydroxypropionyl-CoA <=> Propenoyl-CoA. 3-Hydroxypropionyl-CoA <=> Propenoyl-CoA + H2O (R03045, EC 4.2.1.17). Catalysed by enoyl-CoA hydratase: 110646216.
  Succinate <=> Fumarate. Quinone + Succinate <=> Hydroquinone + Fumarate (R02164, EC 1.3.5.1). Catalysed by succinate dehydrogenase (ubiquinone) flavoprotein subunit: 110634321, 110665020; succinate dehydrogenase (ubiquinone) iron-sulfur subunit: 110656600, 110662897.
  Fumarate <=> (S)-Malate. (S)-Malate <=> Fumarate + H2O (R01082, EC 4.2.1.2). Catalysed by fumarate hydratase, class II: 110659264.
  Succinate semialdehyde <=> 4-Hydroxybutanoic acid. 4-Hydroxybutanoic acid + NADP+ <=> Succinate semialdehyde + H+ + NADPH (R09281, EC 1.1.1.-). Catalysed by glyoxylate/succinic semialdehyde reductase: 110642287, 110650428.
  Crotonoyl-CoA <=> (S)-3-Hydroxybutanoyl-CoA. (S)-3-Hydroxybutanoyl-CoA <=> Crotonoyl-CoA + H2O (R03026, EC 4.2.1.17). Catalysed by enoyl-CoA hydratase: 110646216.
  Acetoacetyl-CoA <=> Acetyl-CoA. 2 Acetyl-CoA <=> CoA + Acetoacetyl-CoA (R00238, EC 2.3.1.9). Catalysed by acetyl-CoA C-acetyltransferase: 110637243, 110641512, 110647342.
  2-Oxoglutarate <=> Isocitrate. Isocitrate + NADP+ <=> 2-Oxoglutarate + CO2 + NADPH + H+ (R00267, EC 1.1.1.42). Catalysed by isocitrate dehydrogenase: 110637170, 110637617, 110665888, 110669380.
  Isocitrate <=> cis-Aconitate. Isocitrate <=> cis-Aconitate + H2O (R01900, EC 4.2.1.3). Catalysed by aconitate hydratase: 110632429, 110642217, 110672582.
  cis-Aconitate <=> Citrate. Citrate <=> cis-Aconitate + H2O (R01325, EC 4.2.1.3). Catalysed by aconitate hydratase: 110632429, 110642217, 110672582.
  Citrate <=> Acetyl-CoA. ATP + Citrate + CoA <=> ADP + Orthophosphate + Acetyl-CoA + Oxaloacetate (R00352, EC 2.3.3.8). Catalysed by ATP citrate (pro-S)-lyase: 110631423, 110644900, 110656317, 110673671.
  Oxaloacetate + Acetyl-CoA <=> Citrate. Citrate + CoA <=> Acetyl-CoA + H2O + Oxaloacetate (R00351, EC 2.3.3.1). Catalysed by citrate synthase: 110644263, 110658976, 110663509, 110669333.
  Isocitrate <=> Oxalosuccinate. Isocitrate + NADP+ <=> Oxalosuccinate + NADPH + H+ (R01899, EC 1.1.1.42). Catalysed by isocitrate dehydrogenase: 110637170, 110637617, 110665888, 110669380.
  Oxalosuccinate <=> 2-Oxoglutarate. Oxalosuccinate <=> 2-Oxoglutarate + CO2 (R00268, EC 1.1.1.42). Catalysed by isocitrate dehydrogenase: 110637170, 110637617, 110665888, 110669380.
  2-Oxoglutarate <=> L-Glutamate. L-Glutamate + NADP+ + H2O <=> 2-Oxoglutarate + Ammonia + NADPH + H+ (R00248, EC 1.4.1.3, 1.4.1.4). Catalysed by glutamate dehydrogenase (NAD(P)+): 110635224, 110652300, 110655815; glutamate dehydrogenase (NADP+): 110639078, 110647012.
  Glycine <=> L-Serine. 5,10-Methylenetetrahydrofolate + Glycine + H2O <=> Tetrahydrofolate + L-Serine (R00945, EC 2.1.2.1). Catalysed by glycine hydroxymethyltransferase: 110634555, 110634818, 110644800, 110645039, 110645242, 110647231, 110655811, 110658736, 110671650, 110671651.
  L-Serine <=> Hydroxypyruvate. L-Serine + Glyoxylate <=> Hydroxypyruvate + Glycine (R00588, EC 2.6.1.45). Catalysed by alanine-glyoxylate transaminase / serine-glyoxylate transaminase / serine-pyruvate transaminase: 110634391, 110634392, 110638614.
  Hydroxypyruvate <=> D-Glycerate. D-Glycerate + NAD+ <=> Hydroxypyruvate + NADH + H+ (R01388, EC 1.1.1.29, 1.1.1.81). Catalysed by glycerate dehydrogenase: 110638667; glyoxylate/hydroxypyruvate reductase: 110635861, 110669044, 110669059, 110669061.
  2-Phospho-D-glycerate <=> Phosphoenolpyruvate. 2-Phospho-D-glycerate <=> Phosphoenolpyruvate + H2O (R00658, EC 4.2.1.11). Catalysed by enolase 1/2/3: 110638565, 110640570, 110640652, 110640653, 110663699, 110670150.
  5-Carboxy-2-pentenoyl-CoA <=> (3S)-3-Hydroxyadipyl-CoA. 5-Carboxy-2-pentenoyl-CoA + H2O <=> (3S)-3-Hydroxyadipyl-CoA (R06942, EC 4.2.1.17). Catalysed by enoyl-CoA hydratase: 110646216.
  (3S)-3-Hydroxyadipyl-CoA <=> 3-Oxoadipyl-CoA. (3S)-3-Hydroxyadipyl-CoA + NAD+ <=> 3-Oxoadipyl-CoA + NADH + H+ (R06941, EC 1.1.1.157). Catalysed by 3-hydroxybutyryl-CoA dehydrogenase: 110666275.
  Acetate <=> Acetyl-CoA. ATP + Acetate + CoA <=> AMP + Diphosphate + Acetyl-CoA (R00235, EC 6.2.1.1). Catalysed by acetyl-CoA synthetase: 110639839, 110652235; acetate/butyrate---CoA ligase: 110632937, 110632938.
  Formate + Tetrahydrofolate <=> 10-Formyltetrahydrofolate. Tetrahydrofolate + Formate + ATP <=> ADP + Orthophosphate + 10-Formyltetrahydrofolate (R00943, EC 6.3.4.3). Catalysed by formate--tetrahydrofolate ligase: 110634750.
  5,10-Methylenetetrahydrofolate <=> 5-Methyltetrahydrofolate. 5-Methyltetrahydrofolate + NAD+ <=> 5,10-Methylenetetrahydrofolate + NADH + H+ (R07168, EC 1.5.1.54). Catalysed by methylenetetrahydrofolate reductase (NADH): 110632906, 110652867.
  (2R)-3-Sulfolactate <=> 3-Sulfopyruvate. (2R)-3-Sulfolactate + NAD+ <=> 3-Sulfopyruvate + NADH + H+ (R07136, EC 1.1.1.37). Catalysed by malate dehydrogenase: 110635465, 110659499, 110663047, 110663057; malate dehydrogenase: 110644653, 110646459, 110648286, 110650768, 110652548, 110666160, 110670369.
  L-Aspartate <=> 4-Phospho-L-aspartate. ATP + L-Aspartate <=> ADP + 4-Phospho-L-aspartate (R00480, EC 2.7.2.4). Catalysed by aspartate kinase: 110651749; bifunctional aspartokinase / homoserine dehydrogenase 1: 110647892, 110647893, 110648070, 110665802, 110667129.
  4-Phospho-L-aspartate <=> L-Aspartate 4-semialdehyde. L-Aspartate 4-semialdehyde + Orthophosphate + NADP+ <=> 4-Phospho-L-aspartate + NADPH + H+ (R02291, EC 1.2.1.11). Catalysed by aspartate-semialdehyde dehydrogenase: 110653701, 110658847.
  3-Oxopropanoate <=> Acetyl-CoA. 3-Oxopropanoate + CoA + NAD+ <=> Acetyl-CoA + CO2 + NADH + H+ (R00705, EC 1.2.1.18, 1.2.1.27). Catalysed by malonate-semialdehyde dehydrogenase (acetylating) / methylmalonate-semialdehyde dehydrogenase: 110634492, 110648299, 110651384, 110651385.
  3-Oxopropanoate <=> Acetyl-CoA. 3-Oxopropanoate + CoA + NADP+ <=> Acetyl-CoA + CO2 + NADPH + H+ (R00706, EC 1.2.1.18). Catalysed by malonate-semialdehyde dehydrogenase (acetylating) / methylmalonate-semialdehyde dehydrogenase: 110634492, 110648299, 110651384, 110651385.
  D-Fructose 6-phosphate <=> D-Fructose 1,6-bisphosphate. ATP + D-Fructose 6-phosphate <=> ADP + D-Fructose 1,6-bisphosphate (R00756, EC 2.7.1.11). Catalysed by 6-phosphofructokinase 1: 110631560, 110644063, 110645731, 110646547, 110657729, 110667064, 110669036, 110669560.
  Oxaloacetate <=> Phosphoenolpyruvate. ATP + Oxaloacetate <=> ADP + Phosphoenolpyruvate + CO2 (R00341, EC 4.1.1.49). Catalysed by phosphoenolpyruvate carboxykinase (ATP): 110646012, 110646187, 110655801.
  Sulfate <=> Adenylyl sulfate. ATP + Sulfate <=> Diphosphate + Adenylyl sulfate (R00529, EC 2.7.7.4). Catalysed by 3'-phosphoadenosine 5'-phosphosulfate synthase: 110669813, 110673276, 110673777.
  Adenylyl sulfate <=> 3'-Phosphoadenylyl sulfate. ATP + Adenylyl sulfate <=> ADP + 3'-Phosphoadenylyl sulfate (R00509, EC 2.7.1.25). Catalysed by adenylylsulfate kinase: 110648689, 110649966, 110655158, 110664564, 110668925, 110670521; 3'-phosphoadenosine 5'-phosphosulfate synthase: 110669813, 110673276, 110673777.
  Sulfite <=> Hydrogen sulfide. Hydrogen sulfide + 6 Oxidized ferredoxin + 3 H2O <=> Sulfite + 6 Reduced ferredoxin + 6 H+ (R00859, EC 1.8.7.1). Catalysed by sulfite reductase (ferredoxin): 110633843, 110666679.
  Acetaldehyde <=> Acetate. Acetaldehyde + NAD+ + H2O <=> Acetate + NADH + H+ (R00710, EC 1.2.1.3). Catalysed by aldehyde dehydrogenase (NAD+): 110633798, 110635343, 110637649, 110639005, 110640566, 110655352, 110660465, 110668501; aldehyde dehydrogenase family 7 member A1: 110634279, 110664616.
  Glycolate <=> Glyoxylate. Glycolate + NADP+ <=> Glyoxylate + NADPH + H+ (R00465, EC 1.1.1.79). Catalysed by glyoxylate/hydroxypyruvate reductase: 110635861, 110669044, 110669059, 110669061; glyoxylate/succinic semialdehyde reductase: 110642287, 110650428.
  Glycolate <=> Glyoxylate. Glycolate + Oxygen <=> Glyoxylate + Hydrogen peroxide (R00475, EC 1.1.3.15). Catalysed by (S)-2-hydroxy-acid oxidase: 110635601, 110646575, 110664770, 110664782.
  Glycolate <=> Glyoxylate. Glycolate + NAD+ <=> Glyoxylate + NADH + H+ (R00717, EC 1.1.1.29). Catalysed by glycerate dehydrogenase: 110638667.
  3-Hydroxypropanoate <=> 3-Oxopropanoate. 3-Hydroxypropanoate + NAD+ <=> 3-Oxopropanoate + NADH + H+ (R01608, EC 1.1.1.59). Catalysed by 3-hydroxyisobutyrate/3-hydroxypropionate dehydrogenase: 110650572.
  Succinate <=> Succinyl-CoA. ITP + Succinate + CoA <=> IDP + Orthophosphate + Succinyl-CoA (R00727, EC 6.2.1.4). Catalysed by succinyl-CoA synthetase alpha subunit: 110657393; succinyl-CoA synthetase beta subunit: 110663358.
  Fumarate + Acetoacetate <=> 4-Fumarylacetoacetate. Acetoacetate + Fumarate <=> 4-Fumarylacetoacetate + H2O (R01364, EC 3.7.1.2). Catalysed by fumarylacetoacetase: 110658157.
  (S)-Malate <=> Glyoxylate. (S)-Malate + CoA <=> Acetyl-CoA + H2O + Glyoxylate (R00472, EC 2.3.3.9). Catalysed by malate synthase: 110665281.
  Pyruvate <=> Phosphoenolpyruvate. ATP + Pyruvate <=> ADP + Phosphoenolpyruvate (R00200, EC 2.7.1.40). Catalysed by pyruvate kinase: 110636171, 110636327, 110637526, 110638324, 110641702, 110644795, 110646562, 110649299, 110654859, 110657156, 110659114, 110661544, 110666617, 110668948, 110672323, 110673216, 110673517, 110673635.
  Pyruvate <=> Acetyl-CoA. Pyruvate + CoA + NAD+ <=> Acetyl-CoA + CO2 + NADH + H+ (R00209, EC 1.2.1.104). Catalysed by pyruvate dehydrogenase E1 component subunit alpha: 110643980, 110645193, 110661667, 110672704; pyruvate dehydrogenase E1 component subunit beta: 110639434, 110641790, 110659429, 110672118; dihydrolipoyl dehydrogenase: 110632966, 110633025, 110633099, 110637222; pyruvate dehydrogenase E2 component (dihydrolipoyllysine-residue acetyltransferase): 110633562, 110634083, 110635772, 110636966, 110641408, 110641552.
  (S)-3-Hydroxybutanoyl-CoA <=> Acetoacetyl-CoA. (S)-3-Hydroxybutanoyl-CoA + NADP+ <=> Acetoacetyl-CoA + NADPH + H+ (R01976, EC 1.1.1.157). Catalysed by 3-hydroxybutyryl-CoA dehydrogenase: 110666275.
  L-Glutamate <=> L-Glutamine. 2 L-Glutamate + 2 Oxidized ferredoxin <=> L-Glutamine + 2-Oxoglutarate + 2 Reduced ferredoxin + 2 H+ (R00021, EC 1.4.7.1). Catalysed by glutamate synthase (ferredoxin): 110658224, 110664043.
  L-Glutamate <=> L-Glutamine. 2 L-Glutamate + NAD+ <=> L-Glutamine + 2-Oxoglutarate + NADH + H+ (R00093, EC 1.4.1.14). Catalysed by glutamate synthase (NADH): 110665757, 110666168.
  L-Glutamate <=> 2-Oxoglutarate. L-Glutamate + NAD+ + H2O <=> 2-Oxoglutarate + Ammonia + NADH + H+ (R00243, EC 1.4.1.3). Catalysed by glutamate dehydrogenase (NAD(P)+): 110635224, 110652300, 110655815.
  2-Oxoglutarate <=> Succinyl-CoA. 2-Oxoglutarate + CoA + NAD+ <=> Succinyl-CoA + CO2 + NADH + H+ (R08549, EC 1.2.1.105). Catalysed by 2-oxoglutarate dehydrogenase E1 component: 110636615, 110636616, 110640168; dihydrolipoyl dehydrogenase: 110632966, 110633025, 110633099, 110637222; 2-oxoglutarate dehydrogenase E2 component (dihydrolipoamide succinyltransferase): 110640714, 110645250, 110673438.
  L-Glutamate <=> 4-Aminobutanoate. L-Glutamate <=> 4-Aminobutanoate + CO2 (R00261, EC 4.1.1.15). Catalysed by glutamate decarboxylase: 110637184, 110637618, 110637640, 110643073, 110646002, 110647677, 110668875.
  4-Aminobutanoate <=> Succinate semialdehyde. 4-Aminobutanoate + Pyruvate <=> Succinate semialdehyde + L-Alanine (R10178, EC 2.6.1.96). Catalysed by 4-aminobutyrate---pyruvate transaminase: 110655144, 110659742.
  L-Glutamate <=> L-Glutamyl-tRNA(Glu). tRNA(Glu) + L-Glutamate + ATP <=> L-Glutamyl-tRNA(Glu) + Diphosphate + AMP (R05578, EC 6.1.1.17). Catalysed by glutamyl-tRNA synthetase: 110644013, 110662742, 110665815.

The pathway described above: Microbial metabolism in diverse environments - Hevea brasiliensis (rubber tree)
KEGG pathway hbr01120
Class: Pathway map
